# Xylene degradation - Pseudomonas sp. UW4
KEGG pathway ppuu00622
Organism: Pseudomonas sp. UW4 (Prokaryotes > Bacteria > other Gammaproteobacteria > Pseudomonas)
Genes are placed on KEGG's reference pathway by orthology. The organism may not use every step.
Class: Metabolism > Xenobiotics biodegradation and metabolism

Benzoate degradation, benzoate => catechol / methylbenzoate => methylcatechol (module M00551, complete in this genome):
1) Benzoate => (1R,6S)-1,6-Dihydroxycyclohexa-2,4-diene-1-carboxylate. Benzoate + NADH + H+ + Oxygen <=> (1R,6S)-1,6-Dihydroxycyclohexa-2,4-diene-1-carboxylate + NAD+ (R05621, EC 1.14.12.10). Catalysed by benzoate/toluate 1,2-dioxygenase subunit alpha: benA (PputUW4_03257); benzoate/toluate 1,2-dioxygenase subunit beta: benB (PputUW4_03256); benzoate/toluate 1,2-dioxygenase reductase component: benC (PputUW4_03255).
2) (1R,6S)-1,6-Dihydroxycyclohexa-2,4-diene-1-carboxylate => Catechol. (1R,6S)-1,6-Dihydroxycyclohexa-2,4-diene-1-carboxylate + NAD+ <=> Catechol + NADH + CO2 + H+ (R00813, EC 1.3.1.25). Catalysed by dihydroxycyclohexadiene carboxylate dehydrogenase: xylL (PputUW4_03254).
3) New starting compound: Toluate => cis-1,2-Dihydroxy-4-methylcyclohexa-3,5-diene-1-carboxylate. Toluate + Oxygen + NADH + H+ <=> cis-1,2-Dihydroxy-4-methylcyclohexa-3,5-diene-1-carboxylate + NAD+ (R05290, EC 1.14.12.-). Catalysed by benzoate/toluate 1,2-dioxygenase subunit alpha: benA; benzoate/toluate 1,2-dioxygenase subunit beta: benB; benzoate/toluate 1,2-dioxygenase reductase component: benC.
4) cis-1,2-Dihydroxy-4-methylcyclohexa-3,5-diene-1-carboxylate => 4-Methylcatechol. cis-1,2-Dihydroxy-4-methylcyclohexa-3,5-diene-1-carboxylate + NAD+ <=> 4-Methylcatechol + CO2 + NADH + H+ (R05292, EC 1.3.1.67). Catalysed by dihydroxycyclohexadiene carboxylate dehydrogenase: xylL.
5) New starting compound: o-Toluate => 1,2-Dihydroxy-6-methylcyclohexa-3,5-dienecarboxylate. o-Toluate + Oxygen + NADH + H+ <=> 1,2-Dihydroxy-6-methylcyclohexa-3,5-dienecarboxylate + NAD+ (R05428, EC 1.14.12.-). Catalysed by benzoate/toluate 1,2-dioxygenase subunit alpha: benA; benzoate/toluate 1,2-dioxygenase subunit beta: benB; benzoate/toluate 1,2-dioxygenase reductase component: benC.
6) 1,2-Dihydroxy-6-methylcyclohexa-3,5-dienecarboxylate => 2,3-Dihydroxytoluene. 1,2-Dihydroxy-6-methylcyclohexa-3,5-dienecarboxylate + NAD+ <=> 2,3-Dihydroxytoluene + NADH + CO2 + H+ (R05314, EC 1.3.1.68). Catalysed by dihydroxycyclohexadiene carboxylate dehydrogenase: xylL.
7) New starting compound: m-Methylbenzoate => 1,6-Dihydroxy-5-methylcyclohexa-2,4-dienecarboxylate. m-Methylbenzoate + NADH + Oxygen + H+ <=> 1,6-Dihydroxy-5-methylcyclohexa-2,4-dienecarboxylate + NAD+ (R05665, EC 1.14.12.-). Catalysed by benzoate/toluate 1,2-dioxygenase subunit alpha: benA; benzoate/toluate 1,2-dioxygenase subunit beta: benB; benzoate/toluate 1,2-dioxygenase reductase component: benC.
8) 1,6-Dihydroxy-5-methylcyclohexa-2,4-dienecarboxylate => 2,3-Dihydroxytoluene. 1,6-Dihydroxy-5-methylcyclohexa-2,4-dienecarboxylate + NAD+ <=> 2,3-Dihydroxytoluene + CO2 + NADH + H+ (R05309, EC 1.3.1.-). Catalysed by dihydroxycyclohexadiene carboxylate dehydrogenase: xylL.

Further reactions:
- 2-Hydroxy-2,4-pentadienoate => 4-Hydroxy-2-oxopentanoate. 2-Hydroxy-2,4-pentadienoate + H2O <=> 4-Hydroxy-2-oxopentanoate (R02601, EC 4.2.1.80). Catalysed by 2-oxopent-4-enoate/cis-2-oxohex-4-enoate hydratase: mhpD (PputUW4_01660).
- 4-Hydroxy-2-oxopentanoate => Pyruvate + Acetaldehyde. Acetaldehyde + Pyruvate <=> 4-Hydroxy-2-oxopentanoate (R00750, EC 4.1.3.39). Catalysed by 4-hydroxy-2-oxovalerate/4-hydroxy-2-oxohexanoate aldolase: mhpE (PputUW4_01662).
- Acetaldehyde <=> Acetyl-CoA. Acetaldehyde + CoA + NAD+ <=> Acetyl-CoA + NADH + H+ (R00228, EC 1.2.1.10). Catalysed by acetaldehyde/propanal dehydrogenase: mhpF (PputUW4_01661).
- 2-Hydroxy-5-methyl-cis,cis-muconate <=> 2-Oxo-5-methyl-cis-muconate (R05389, EC 5.3.2.6). Catalysed by 4-oxalocrotonate tautomerase: dmpI (PputUW4_00243).
- 2-Hydroxy-cis-hex-2,4-dienoate => 4-Hydroxy-2-oxohexanoic acid. 2-Hydroxy-cis-hex-2,4-dienoate + H2O <=> 4-Hydroxy-2-oxohexanoic acid (R05864, EC 4.2.1.132). Catalysed by 2-oxopent-4-enoate/cis-2-oxohex-4-enoate hydratase: mhpD.
- 4-Hydroxy-2-oxohexanoic acid => Pyruvate + Propanal. Propanal + Pyruvate <=> 4-Hydroxy-2-oxohexanoic acid (R05298, EC 4.1.3.43). Catalysed by 4-hydroxy-2-oxovalerate/4-hydroxy-2-oxohexanoate aldolase: mhpE.
- Propanal <=> Propanoyl-CoA. Propanal + NAD+ + CoA <=> Propanoyl-CoA + NADH + H+ (R09097, EC 1.2.1.87). Catalysed by acetaldehyde/propanal dehydrogenase: mhpF.
- Toluate => cis-1,2-Dihydroxy-4-methylcyclohexa-3,5-diene-1-carboxylate. Toluate + Oxygen + NADPH + H+ <=> cis-1,2-Dihydroxy-4-methylcyclohexa-3,5-diene-1-carboxylate + NADP+ (R05291, EC 1.14.12.-). Catalysed by benzoate/toluate 1,2-dioxygenase subunit alpha: benA; benzoate/toluate 1,2-dioxygenase subunit beta: benB; benzoate/toluate 1,2-dioxygenase reductase component: benC.
- cis-1,2-Dihydroxy-4-methylcyclohexa-3,5-diene-1-carboxylate => 4-Methylcatechol. cis-1,2-Dihydroxy-4-methylcyclohexa-3,5-diene-1-carboxylate + NADP+ <=> 4-Methylcatechol + CO2 + NADPH + H+ (R05293, EC 1.3.1.67). Catalysed by dihydroxycyclohexadiene carboxylate dehydrogenase: xylL.

Modules complete in this genome:
- Benzoate degradation, benzoate => catechol / methylbenzoate => methylcatechol (M00551)
